# De Novo Triacylglycerol Biosynthesis TG(i-19:0/a-21:0/a-15:0) (SMP0039688, PW040592)

Organism: Homo sapiens
Category: Metabolic

## Steps
1. NADH + Dihydroxyacetone phosphate + Hydrogen Ion => NAD + Glycerol 3-phosphate; enzyme: Glycerol-3-phosphate dehydrogenase [NAD(+)], cytoplasmic (GPD1)
2. Isononadecanoyl-CoA + Glycerol 3-phosphate => Coenzyme A + LPA(i-19:0/0:0); enzyme: Glycerol-3-phosphate acyltransferase 1, mitochondrial (GPAM)
3. Anteisoheneicosanoyl-CoA + LPA(i-19:0/0:0) => Coenzyme A + PA(i-19:0/a-21:0); enzyme: 1-acyl-sn-glycerol-3-phosphate acyltransferase alpha (AGPAT1)
4. Water + PA(i-19:0/a-21:0) => Phosphate + DG(i-19:0/a-21:0/0:0); enzyme: Phosphatidate phosphatase LPIN1 (LPIN1)
5. Anteisopentadecanoyl-CoA + DG(i-19:0/a-21:0/0:0) => Coenzyme A + TG(i-19:0/a-21:0/a-15:0); enzyme: Diacylglycerol O-acyltransferase 1 (DGAT1)

## Linked pathways
Glycolysis via Dihydroxyacetone phosphate

## Proteins
Glycerol-3-phosphate acyltransferase 1, mitochondrial (GPAM, Q9HCL2); Glycerol-3-phosphate dehydrogenase [NAD(+)], cytoplasmic (GPD1, P21695); 1-acyl-sn-glycerol-3-phosphate acyltransferase alpha (AGPAT1, Q99943); Diacylglycerol O-acyltransferase 1 (DGAT1, O75907); Phosphatidate phosphatase LPIN1 (LPIN1, Q14693)

## Metabolites
Anteisoheneicosanoyl-CoA; Anteisopentadecanoyl-CoA; Coenzyme A; DG(i-19:0/a-21:0/0:0); Dihydroxyacetone phosphate; Glycerol 3-phosphate; Hydrogen Ion; Isononadecanoyl-CoA; LPA(i-19:0/0:0); NAD; NADH; PA(i-19:0/a-21:0); Phosphate; TG(i-19:0/a-21:0/a-15:0); Water

## Description
A triglyceride (TG, triacylglycerol, TAG, or triacylglyceride) is an ester derived from glycerol and three fatty acids. Triglycerides are the main constituents of body fat in humans and other animals, as well as vegetable fat. They are also present in the blood to enable the bidirectional transference of adipose fat and blood glucose from the liver, and are a major component of human skin oils. (Wikipedia) De novo biosynthesis of triglycerides is also known as the phosphatidic acid pathway, and it is mainly associated with the liver and adipose tissue. All membrane-localized enzymes are coloured dark green in the image. First, dihydroxyacetone phosphate (or glycerone phosphate) from glycolysis is used by the cytosolic enzyme glycerol-3-phosphate dehydrogenase [NAD(+)] to synthesize sn-glycerol 3-phosphate. Second, the mitochondrial outer membrane enzyme glycerol-3-phosphate acyltransferase esterifies an acyl-group to the sn-1 position of sn-glycerol 3-phosphate to form 1-acyl-sn-glycerol 3-phosphate (lysophosphatidic acid or LPA). The next three steps are localized to the endoplasmic reticulum membrane. The enzyme 1-acyl-sn-glycerol-3-phosphate acyltransferase converts LPA into phosphatidic acid (1,2-diacyl-sn-glycerol 3-phosphate) by esterifying an acyl-group to the sn-2 position of the glycerol backbone. Next, magnesium-dependent phosphatidate phosphatase catalyzes the conversion of phosphatidic acid into diacylglycerol. Last, the enzyme diacylglycerol O-acyltransferase synthesizes triacylglycerol from diacylglycerol and a fatty acyl-CoA.

## References
PMID 18238778, PMID 21873652, PMID 16214399, PMID 8944226, PMID 24549054, PMID 7772607, PMID 14702039, PMID 17974005